Glycerophospholipid metabolism in an organism or community that the file does not name
Subsystem of NT5007 (franciscozorrilla/melanie_screen_GEMs), a genome-scale metabolic model of an organism or community that the file does not name. It holds 124 reactions and 8 genes.
The model file names no subsystems; reactions are grouped by the subsystem or pathway that their identifiers have in BiGG, VMH, KEGG or MetaCyc, so a group may be only a fragment of its pathway.

reaction | equation | compartment | EC | gene rule | PMID
ACPPAT120: Acyl-(acyl carrier protein):phosphate acyltransferase (C12:0) | Dodecanoyl-ACP (n-C12:0ACP) + H+ + Phosphate → Acyl carrier protein + Dodecanoly-phosphate (n-C12:0) | cytosol | - | NZ_WBOA01000001_1_774 | -
APG3PAT120: Acyl-phosphate:glycerol-3-phosphate acyltransferase (C12:0) | Dodecanoly-phosphate (n-C12:0) + Glycerol 3-phosphate → 1-dodecanoyl-sn-glycerol 3-phosphate + H+ + Phosphate | cytosol | - | NZ_WBOA01000001_1_553 or NZ_WBOA01000002_1_229 | -
AGPAT120: 1-tetradecanoyl-sn-glycerol 3-phosphate O-acyltransferase (n-C12:0) | 1-dodecanoyl-sn-glycerol 3-phosphate + Dodecanoyl-ACP (n-C12:0ACP) → Acyl carrier protein + 1,2-didodecanoyl-sn-glycerol 3-phosphate | cytosol | 2.3.1.51 | - | -
DASYN120: CDP-diacylglycerol synthetase (n-C12:0) | CTP + H+ + 1,2-didodecanoyl-sn-glycerol 3-phosphate → CDP-1,2-didodecanoylglycerol + Diphosphate | cytosol | 2.7.7.41 | NZ_WBOA01000005_1_30 | -
PGSA120: Phosphatidylglycerol synthase (n-C12:0) | CDP-1,2-didodecanoylglycerol + Glycerol 3-phosphate → CMP + H+ + Phosphatidylglycerophosphate (didodecanoyl, n-C12:0) | cytosol | 2.7.8.5 | - | -
PGPP120: Phosphatidylglycerol phosphate phosphatase (n-C14:0) | H2O + Phosphatidylglycerophosphate (didodecanoyl, n-C12:0) → Phosphatidylglycerol (didodecanoyl, n-C12:0) + Phosphate | cytosol | 3.1.3.27 | NZ_WBOA01000001_1_1041 | -
PSSA120: Phosphatidylserine syntase (n-C12:0) | CDP-1,2-didodecanoylglycerol + L-Serine → CMP + H+ + Phosphatidylserine (didodecanoyl, n-C12:0) | cytosol | 2.7.8.8 | - | -
PSD120: Phosphatidylserine decarboxylase (n-C12:0) | H+ + Phosphatidylserine (didodecanoyl, n-C12:0) → CO2 + Phosphatidylethanolamine (didodecanoyl, n-C12:0) | cytosol | 4.1.1.65 | - | -
PAPA120: Phosphatidate phosphatase (n-C12:0) | H2O + 1,2-didodecanoyl-sn-glycerol 3-phosphate → 1,2-Diacyl-sn-glycerol (didodecanoyl, n-C12:0) + Phosphate | cytosol | - | NZ_WBOA01000001_1_1041 | -
DAGK120: Diacylglycerol kinase (n-C12:0) | 1,2-Diacyl-sn-glycerol (didodecanoyl, n-C12:0) + ATP → ADP + H+ + 1,2-didodecanoyl-sn-glycerol 3-phosphate | cytosol | - | NZ_WBOA01000001_1_47 | -
ACPPAT140: Acyl-(acyl carrier protein):phosphate acyltransferase (C14:0) | H+ + Myristoyl-ACP (n-C14:0ACP) + Phosphate → Acyl carrier protein + Tetradecanoyl-phosphate (n-C14:0) | cytosol | - | NZ_WBOA01000001_1_774 | -
APG3PAT140: Acyl-phosphate:glycerol-3-phosphate acyltransferase (C14:0) | Glycerol 3-phosphate + Tetradecanoyl-phosphate (n-C14:0) → 1-tetradecanoyl-sn-glycerol 3-phosphate + H+ + Phosphate | cytosol | - | NZ_WBOA01000001_1_553 or NZ_WBOA01000002_1_229 | -
AGPAT140: 1-tetradecanoyl-sn-glycerol 3-phosphate O-acyltransferase (n-C14:0) | 1-tetradecanoyl-sn-glycerol 3-phosphate + Myristoyl-ACP (n-C14:0ACP) → Acyl carrier protein + 1,2-ditetradecanoyl-sn-glycerol 3-phosphate | cytosol | 2.3.1.51 | - | -
DASYN140: CDP-diacylglycerol synthetase (n-C14:0) | CTP + H+ + 1,2-ditetradecanoyl-sn-glycerol 3-phosphate → CDP-1,2-ditetradecanoylglycerol + Diphosphate | cytosol | 2.7.7.41 | NZ_WBOA01000005_1_30 | -
PGSA140: Phosphatidylglycerol synthase (n-C14:0) | CDP-1,2-ditetradecanoylglycerol + Glycerol 3-phosphate → CMP + H+ + Phosphatidylglycerophosphate (ditetradecanoyl, n-C14:0) | cytosol | - | - | -
PGPP140: Phosphatidylglycerol phosphate phosphatase (n-C14:0) | H2O + Phosphatidylglycerophosphate (ditetradecanoyl, n-C14:0) → Phosphatidylglycerol (ditetradecanoyl, n-C14:0) + Phosphate | cytosol | - | NZ_WBOA01000001_1_1041 | -
PAPA140: Phosphatidate phosphatase (n-C14:0) | H2O + 1,2-ditetradecanoyl-sn-glycerol 3-phosphate → 1,2-Diacyl-sn-glycerol (ditetradecanoyl, n-C14:0) + Phosphate | cytosol | - | NZ_WBOA01000001_1_1041 | -
DAGK140: Diacylglycerol kinase (n-C14:0) | 1,2-Diacyl-sn-glycerol (ditetradecanoyl, n-C14:0) + ATP → ADP + H+ + 1,2-ditetradecanoyl-sn-glycerol 3-phosphate | cytosol | - | NZ_WBOA01000001_1_47 | -
ACPPAT141: Acyl-(acyl carrier protein):phosphate acyltransferase (C14:1) | H+ + Phosphate + Cis-tetradec-7-enoyl-[acyl-carrier protein] (n-C14:1) → Acyl carrier protein + Tetradecanoyl-phosphate (n-C14:1) | cytosol | - | NZ_WBOA01000001_1_774 | -
APG3PAT141: Acyl-phosphate:glycerol-3-phosphate acyltransferase (C14:1) | Glycerol 3-phosphate + Tetradecanoyl-phosphate (n-C14:1) → 1-tetradec-7-enoyl-sn-glycerol 3-phosphate + H+ + Phosphate | cytosol | - | NZ_WBOA01000001_1_553 or NZ_WBOA01000002_1_229 | -
AGPAT141: 1-tetradec-7-enoyl-sn-glycerol 3-phosphate O-acyltransferase (n-C14:1) | 1-tetradec-7-enoyl-sn-glycerol 3-phosphate + Cis-tetradec-7-enoyl-[acyl-carrier protein] (n-C14:1) → Acyl carrier protein + 1,2-ditetradec-7-enoyl-sn-glycerol 3-phosphate | cytosol | 2.3.1.51 | - | -
DASYN141: CDP-diacylglycerol synthetase (n-C14:1) | CTP + H+ + 1,2-ditetradec-7-enoyl-sn-glycerol 3-phosphate → CDP-1,2-ditetradec-7-enoylglycerol + Diphosphate | cytosol | 2.7.7.41 | - | -
PGSA141: Phosphatidylglycerol synthase (n-C14:1) | CDP-1,2-ditetradec-7-enoylglycerol + Glycerol 3-phosphate → CMP + H+ + Phosphatidylglycerophosphate (ditetradec-7-enoyl, n-C14:1) | cytosol | - | - | -
PGPP141: Phosphatidylglycerol phosphate phosphatase (n-C14:1) | H2O + Phosphatidylglycerophosphate (ditetradec-7-enoyl, n-C14:1) → Phosphatidylglycerol (ditetradec-7-enoyl, n-C14:1) + Phosphate | cytosol | - | NZ_WBOA01000001_1_1041 | -
PAPA141: Phosphatidate phosphatase (n-C14:1) | H2O + 1,2-ditetradec-7-enoyl-sn-glycerol 3-phosphate → 1,2-Diacyl-sn-glycerol (ditetradec-7-enoyl, n-C14:1) + Phosphate | cytosol | - | NZ_WBOA01000001_1_1041 | -
DAGK141: Diacylglycerol kinase (n-C14:1) | 1,2-Diacyl-sn-glycerol (ditetradec-7-enoyl, n-C14:1) + ATP → ADP + H+ + 1,2-ditetradec-7-enoyl-sn-glycerol 3-phosphate | cytosol | - | NZ_WBOA01000001_1_47 | -
ACPPAT160: Acyl-(acyl carrier protein):phosphate acyltransferase (C16:0) | H+ + Palmitoyl-ACP (n-C16:0ACP) + Phosphate → Acyl carrier protein + Hexadecanoyl-phosphate (n-C16:0) | cytosol | - | NZ_WBOA01000001_1_774 | -
APG3PAT160: Acyl-phosphate:glycerol-3-phosphate acyltransferase (C16:0) | Glycerol 3-phosphate + Hexadecanoyl-phosphate (n-C16:0) → 1-hexadecanoyl-sn-glycerol 3-phosphate + H+ + Phosphate | cytosol | - | NZ_WBOA01000001_1_553 or NZ_WBOA01000002_1_229 | -
AGPAT160: 1-hexadecanoyl-sn-glycerol 3-phosphate O-acyltransferase (n-C16:0) | 1-hexadecanoyl-sn-glycerol 3-phosphate + Palmitoyl-ACP (n-C16:0ACP) → Acyl carrier protein + 1,2-dihexadecanoyl-sn-glycerol 3-phosphate | cytosol | 2.3.1.51 | - | -
DASYN160: CDP-diacylglycerol synthetase (n-C16:0) | CTP + H+ + 1,2-dihexadecanoyl-sn-glycerol 3-phosphate → CDP-1,2-dihexadecanoylglycerol + Diphosphate | cytosol | 2.7.7.41 | NZ_WBOA01000005_1_30 | -
PGSA160: Phosphatidylglycerol synthase (n-C16:0) | CDP-1,2-dihexadecanoylglycerol + Glycerol 3-phosphate → CMP + H+ + Phosphatidylglycerophosphate (dihexadecanoyl, n-C16:0) | cytosol | 2.7.8.5 | - | -
PGPP160: Phosphatidylglycerol phosphate phosphatase (n-C16:0) | H2O + Phosphatidylglycerophosphate (dihexadecanoyl, n-C16:0) → Phosphatidylglycerol (dihexadecanoyl, n-C16:0) + Phosphate | cytosol | 3.1.3.27 | NZ_WBOA01000001_1_1041 | -
PAPA160: Phosphatidate phosphatase (n-C16:0) | H2O + 1,2-dihexadecanoyl-sn-glycerol 3-phosphate → 1,2-Diacyl-sn-glycerol (dihexadecanoyl, n-C16:0) + Phosphate | cytosol | 3.1.3.4 | NZ_WBOA01000001_1_1041 | -
DAGK160: Diacylglycerol kinase (n-C16:0) | 1,2-Diacyl-sn-glycerol (dihexadecanoyl, n-C16:0) + ATP → ADP + H+ + 1,2-dihexadecanoyl-sn-glycerol 3-phosphate | cytosol | 2.7.1.107 | NZ_WBOA01000001_1_47 | -
ACPPAT161: Acyl-(acyl carrier protein):phosphate acyltransferase (C16:1) | H+ + Cis-hexadec-9-enoyl-[acyl-carrier protein] (n-C16:1) + Phosphate → Acyl carrier protein + Hexadecanoyl-phosphate (n-C16:1) | cytosol | - | NZ_WBOA01000001_1_774 | -
APG3PAT161: Acyl-phosphate:glycerol-3-phosphate acyltransferase (C16:1) | Glycerol 3-phosphate + Hexadecanoyl-phosphate (n-C16:1) → 1-hexadec-9-enoyl-sn-glycerol 3-phosphate + H+ + Phosphate | cytosol | - | NZ_WBOA01000001_1_553 or NZ_WBOA01000002_1_229 | -
AGPAT161: 1-hexadec-7-enoyl-sn-glycerol 3-phosphate O-acyltransferase (n-C16:1) | 1-hexadec-9-enoyl-sn-glycerol 3-phosphate + Cis-hexadec-9-enoyl-[acyl-carrier protein] (n-C16:1) → Acyl carrier protein + 1,2-dihexadec-9-enoyl-sn-glycerol 3-phosphate | cytosol | 2.3.1.51 | - | -
DASYN161: CDP-diacylglycerol synthetase (n-C16:1) | CTP + H+ + 1,2-dihexadec-9-enoyl-sn-glycerol 3-phosphate → CDP-1,2-dihexadec-9-enoylglycerol + Diphosphate | cytosol | 2.7.7.41 | NZ_WBOA01000005_1_30 | -
PGSA161: Phosphatidylglycerol synthase (n-C16:1) | CDP-1,2-dihexadec-9-enoylglycerol + Glycerol 3-phosphate → CMP + H+ + Phosphatidylglycerophosphate (dihexadec-9-enoyl, n-C16:1) | cytosol | 2.7.8.5 | - | -
PGPP161: Phosphatidylglycerol phosphate phosphatase (n-C16:1) | H2O + Phosphatidylglycerophosphate (dihexadec-9-enoyl, n-C16:1) → Phosphatidylglycerol (dihexadec-9-enoyl, n-C16:1) + Phosphate | cytosol | 3.1.3.27 | NZ_WBOA01000001_1_1041 | -
PAPA161: Phosphatidate phosphatase (n-C16:1) | H2O + 1,2-dihexadec-9-enoyl-sn-glycerol 3-phosphate → 1,2-Diacyl-sn-glycerol (dihexadec-9-enoyl, n-C16:1) + Phosphate | cytosol | - | NZ_WBOA01000001_1_1041 | -
DAGK161: Diacylglycerol kinase (n-C16:1) | 1,2-Diacyl-sn-glycerol (dihexadec-9-enoyl, n-C16:1) + ATP → ADP + H+ + 1,2-dihexadec-9-enoyl-sn-glycerol 3-phosphate | cytosol | - | NZ_WBOA01000001_1_47 | -
ACPPAT180: Acyl-(acyl carrier protein):phosphate acyltransferase (C18:0) | H+ + Octadecanoyl-ACP (n-C18:0ACP) + Phosphate → Acyl carrier protein + Octadecanoyl-phosphate (n-C18:0) | cytosol | - | NZ_WBOA01000001_1_774 | -
APG3PAT180: Acyl-phosphate:glycerol-3-phosphate acyltransferase (C18:0) | Glycerol 3-phosphate + Octadecanoyl-phosphate (n-C18:0) → 1-octadecanoyl-sn-glycerol 3-phosphate + H+ + Phosphate | cytosol | - | NZ_WBOA01000001_1_553 or NZ_WBOA01000002_1_229 | -
AGPAT180: 1-octadecanoyl-sn-glycerol 3-phosphate O-acyltransferase (n-C18:0) | 1-octadecanoyl-sn-glycerol 3-phosphate + Octadecanoyl-ACP (n-C18:0ACP) → Acyl carrier protein + 1,2-dioctadecanoyl-sn-glycerol 3-phosphate | cytosol | 2.3.1.51 | - | -
DASYN180: CDP-diacylglycerol synthetase (n-C18:0) | CTP + H+ + 1,2-dioctadecanoyl-sn-glycerol 3-phosphate → CDP-1,2-dioctadecanoylglycerol + Diphosphate | cytosol | 2.7.7.41 | NZ_WBOA01000005_1_30 | -
PGSA180: Phosphatidylglycerol synthase (n-C18:0) | CDP-1,2-dioctadecanoylglycerol + Glycerol 3-phosphate → CMP + H+ + Phosphatidylglycerophosphate (dioctadecanoyl, n-C18:0) | cytosol | 2.7.8.5 | - | -
PGPP180: Phosphatidylglycerol phosphate phosphatase (n-C18:0) | H2O + Phosphatidylglycerophosphate (dioctadecanoyl, n-C18:0) → Phosphatidylglycerol (dioctadecanoyl, n-C18:0) + Phosphate | cytosol | 3.1.3.27 | NZ_WBOA01000001_1_1041 | -
PAPA180: Phosphatidate phosphatase (n-C18:0) | H2O + 1,2-dioctadecanoyl-sn-glycerol 3-phosphate → 1,2-Diacyl-sn-glycerol (dioctadecanoyl, n-C18:0) + Phosphate | cytosol | - | NZ_WBOA01000001_1_1041 | -
DAGK180: Diacylglycerol kinase (n-C18:0) | 1,2-Diacyl-sn-glycerol (dioctadecanoyl, n-C18:0) + ATP → ADP + H+ + 1,2-dioctadecanoyl-sn-glycerol 3-phosphate | cytosol | - | NZ_WBOA01000001_1_47 | -
ACPPAT181: Acyl-(acyl carrier protein):phosphate acyltransferase (C18:1) | H+ + Cis-octadec-11-enoyl-[acyl-carrier protein] (n-C18:1) + Phosphate → Acyl carrier protein + Octadecanoyl-phosphate (n-C18:1) | cytosol | - | NZ_WBOA01000001_1_774 | -
APG3PAT181: Acyl-phosphate:glycerol-3-phosphate acyltransferase (C18:1) | Glycerol 3-phosphate + Octadecanoyl-phosphate (n-C18:1) → 1-octadec-11-enoyl-sn-glycerol 3-phosphate + H+ + Phosphate | cytosol | - | NZ_WBOA01000001_1_553 or NZ_WBOA01000002_1_229 | -
AGPAT181: 1-octadec-7-enoyl-sn-glycerol 3-phosphate O-acyltransferase (n-C18:1) | 1-octadec-11-enoyl-sn-glycerol 3-phosphate + Cis-octadec-11-enoyl-[acyl-carrier protein] (n-C18:1) → Acyl carrier protein + 1,2-dioctadec-11-enoyl-sn-glycerol 3-phosphate | cytosol | 2.3.1.51 | - | -
DASYN181: CDP-diacylglycerol synthetase (n-C18:1) | CTP + H+ + 1,2-dioctadec-11-enoyl-sn-glycerol 3-phosphate → CDP-1,2-dioctadec-11-enoylglycerol + Diphosphate | cytosol | 2.7.7.41 | NZ_WBOA01000005_1_30 | -
PGSA181: Phosphatidylglycerol synthase (n-C18:1) | CDP-1,2-dioctadec-11-enoylglycerol + Glycerol 3-phosphate → CMP + H+ + Phosphatidylglycerophosphate (dioctadec-11-enoyl, n-C18:1) | cytosol | 2.7.8.5 | - | -
PGPP181: Phosphatidylglycerol phosphate phosphatase (n-C18:1) | H2O + Phosphatidylglycerophosphate (dioctadec-11-enoyl, n-C18:1) → Phosphatidylglycerol (dioctadec-11-enoyl, n-C18:1) + Phosphate | cytosol | 3.1.3.27 | NZ_WBOA01000001_1_1041 | -
PAPA181: Phosphatidate phosphatase (n-C18:1) | H2O + 1,2-dioctadec-11-enoyl-sn-glycerol 3-phosphate → 1,2-Diacyl-sn-glycerol (dioctadec-11-enoyl, n-C18:1) + Phosphate | cytosol | - | NZ_WBOA01000001_1_1041 | -
DAGK181: Diacylglycerol kinase (n-C18:1) | 1,2-Diacyl-sn-glycerol (dioctadec-11-enoyl, n-C18:1) + ATP → ADP + H+ + 1,2-dioctadec-11-enoyl-sn-glycerol 3-phosphate | cytosol | - | NZ_WBOA01000001_1_47 | -
GPDDA1: Glycerophosphodiester phosphodiesterase (Glycerophosphocholine) | Sn-Glycero-3-phosphocholine + H2O → Choline + Glycerol 3-phosphate + H+ | cytosol | 3.1.4.46 | NZ_WBOA01000003_1_28 | -
G3PAT120: Glycerol-3-phosphate acyltransferase (C12:0) | Dodecanoyl-ACP (n-C12:0ACP) + Glycerol 3-phosphate → 1-dodecanoyl-sn-glycerol 3-phosphate + Acyl carrier protein | cytosol | 2.3.1.15 | NZ_WBOA01000001_1_774 | -
G3PAT140: Glycerol-3-phosphate acyltransferase (C14:0) | Glycerol 3-phosphate + Myristoyl-ACP (n-C14:0ACP) → 1-tetradecanoyl-sn-glycerol 3-phosphate + Acyl carrier protein | cytosol | 2.3.1.15 | NZ_WBOA01000001_1_774 | -
G3PAT160: Glycerol-3-phosphate acyltransferase (C16:0) | Glycerol 3-phosphate + Palmitoyl-ACP (n-C16:0ACP) → 1-hexadecanoyl-sn-glycerol 3-phosphate + Acyl carrier protein | cytosol | 2.3.1.15 | NZ_WBOA01000001_1_553 or NZ_WBOA01000001_1_774 | -
G3PAT161: Glycerol-3-phosphate acyltransferase (C16:1) | Glycerol 3-phosphate + Cis-hexadec-9-enoyl-[acyl-carrier protein] (n-C16:1) → 1-hexadec-9-enoyl-sn-glycerol 3-phosphate + Acyl carrier protein | cytosol | 2.3.1.15 | NZ_WBOA01000001_1_553 or NZ_WBOA01000001_1_774 | -
G3PAT180: Glycerol-3-phosphate acyltransferase (C18:0) | Glycerol 3-phosphate + Octadecanoyl-ACP (n-C18:0ACP) → 1-octadecanoyl-sn-glycerol 3-phosphate + Acyl carrier protein | cytosol | 2.3.1.15 | NZ_WBOA01000001_1_553 or NZ_WBOA01000001_1_774 | -
G3PAT181: Glycerol-3-phosphate acyltransferase (C18:1) | Glycerol 3-phosphate + Cis-octadec-11-enoyl-[acyl-carrier protein] (n-C18:1) → 1-octadec-11-enoyl-sn-glycerol 3-phosphate + Acyl carrier protein | cytosol | 2.3.1.15 | NZ_WBOA01000001_1_553 or NZ_WBOA01000001_1_774 | -
G3PD1: Glycerol-3-phosphate dehydrogenase (NAD) | Glycerol 3-phosphate + Nicotinamide adenine dinucleotide ⇌ Dihydroxyacetone phosphate + H+ + Nicotinamide adenine dinucleotide - reduced | cytosol | 1.1.1.94 | NZ_WBOA01000001_1_229 | -
G3PD4: Glycerol 3 phosphate dehydrogenase  menaquinone 7 | Glycerol 3-phosphate + Menaquinone 7 → Dihydroxyacetone phosphate + Menaquinol 7 | cytosol | - | - | -
GPDDA2: Glycerophosphodiester phosphodiesterase (Glycerophosphoethanolamine) | Sn-Glycero-3-phosphoethanolamine + H2O → Ethanolamine + Glycerol 3-phosphate + H+ | cytosol | 3.1.4.46 | NZ_WBOA01000003_1_28 | -
GPDDA3: Glycerophosphodiester phosphodiesterase (Glycerophosphoserine) | Glycerophosphoserine + H2O → Glycerol 3-phosphate + H+ + L-Serine | cytosol | 3.1.4.46 | NZ_WBOA01000003_1_28 | -
GPDDA5: Glycerophosphodiester phosphodiesterase (Glycerophosphoinositol) | Sn-Glycero-3-phospho-1-inositol + H2O → Glycerol 3-phosphate + H+ + Myo-Inositol | cytosol | 3.1.4.44 | NZ_WBOA01000003_1_28 | -
LPLIPAL2G120: Lysophospholipase L2 (2-acylglycerophosphoglycerol, n-C12:0) | 2-Acyl-sn-glycero-3-phosphoglycerol (n-C12:0) + H2O → Dodecanoate (n-C12:0) + Glycerophosphoglycerol + H+ | cytosol | - | - | -
GPDDA4: Glycerophosphodiester phosphodiesterase (Glycerophosphoglycerol) | Glycerophosphoglycerol + H2O → Glycerol + Glycerol 3-phosphate + H+ | cytosol | 3.1.4.46 | NZ_WBOA01000003_1_28 | -
LPLIPAL2G140: Lysophospholipase L2 (2-acylglycerophosphoglycerol, n-C14:0) | 2-Acyl-sn-glycero-3-phosphoglycerol (n-C14:0) + H2O → Glycerophosphoglycerol + H+ + Tetradecanoate (n-C14:0) | cytosol | - | - | -
2AGPEAT140: 2-acyl-glycerophospho-ethanolamine acyltransferase (n-C14:0) | 2-Acyl-sn-glycero-3-phosphoethanolamine (n-C14:0) + ATP + Tetradecanoate (n-C14:0) → AMP + Phosphatidylethanolamine (ditetradecanoyl, n-C14:0) + Diphosphate | cytosol | - | - | -
LPLIPAL2G160: Lysophospholipase L2 (2-acylglycerophosphoglycerol, n-C16:0) | 2-Acyl-sn-glycero-3-phosphoglycerol (n-C16:0) + H2O → Glycerophosphoglycerol + H+ + Hexadecanoate (n-C16:0) | cytosol | - | - | -
2AGPEAT160: 2-acyl-glycerophospho-ethanolamine acyltransferase (n-C16:0) | 2-Acyl-sn-glycero-3-phosphoethanolamine (n-C16:0) + ATP + Hexadecanoate (n-C16:0) → AMP + Phosphatidylethanolamine (dihexadecanoyl, n-C16:0) + Diphosphate | cytosol | 2.3.1.40 | - | -
LPLIPAL2G161: Lysophospholipase L2 (2-acylglycerophosphoglycerol, n-C16:1) | 2-Acyl-sn-glycero-3-phosphoglycerol (n-C16:1) + H2O → Glycerophosphoglycerol + H+ + Hexadecenoate (n-C16:1) | cytosol | - | - | -
LPLIPAL2G180: Lysophospholipase L2 (2-acylglycerophosphoglycerol, n-C18:0) | 2-Acyl-sn-glycero-3-phosphoglycerol (n-C18:0) + H2O → Glycerophosphoglycerol + H+ + Octadecanoate (n-C18:0) | cytosol | - | - | -
2AGPEAT180: 2-acyl-glycerophospho-ethanolamine acyltransferase (n-C18:0) | 2-Acyl-sn-glycero-3-phosphoethanolamine (n-C18:0) + ATP + Octadecanoate (n-C18:0) → AMP + Phosphatidylethanolamine (dioctadecanoyl, n-C18:0) + Diphosphate | cytosol | 2.3.1.40 | - | -
LPLIPAL2G181: Lysophospholipase L2 (2-acylglycerophosphoglycerol, n-C18:1) | 2-Acyl-sn-glycero-3-phosphoglycerol (n-C18:1) + H2O → Glycerophosphoglycerol + H+ + Octadecenoate (n-C18:1) | cytosol | - | - | -
2AGPEAT181: 2-acyl-glycerophospho-ethanolamine acyltransferase (n-C18:1) | 2-Acyl-sn-glycero-3-phosphoethanolamine (n-C18:1) + ATP + Octadecenoate (n-C18:1) → AMP + Phosphatidylethanolamine (dioctadec-11-enoyl, n-C18:1) + Diphosphate | cytosol | - | - | -
PGPP120pp: Phosphatidylglycerol phosphate phosphatase (periplasm, n-C14:0) | H2O + Phosphatidylglycerophosphate (didodecanoyl, n-C12:0) → Phosphatidylglycerol (didodecanoyl, n-C12:0) + Phosphate | periplasm | 3.1.3.27 | NZ_WBOA01000001_1_1041 | -
CLPNS120pp: Cardiolipin synthase (periplasmic, n-C12:0) | 2 Phosphatidylglycerol (didodecanoyl, n-C12:0) ⇌ Cardiolipin (tetradodecanoyl, n-C12:0) + Glycerol | periplasm | - | - | -
CLPNH120pp: Cardiolipin hydrolase (periplasm, n-C12:0) | Cardiolipin (tetradodecanoyl, n-C12:0) + H2O → H+ + 1,2-didodecanoyl-sn-glycerol 3-phosphate + Phosphatidylglycerol (didodecanoyl, n-C12:0) | periplasm | - | - | -
PAPA120pp: Phosphatidate phosphatase (periplasmic, n-C12:0) | H2O + 1,2-didodecanoyl-sn-glycerol 3-phosphate → 1,2-Diacyl-sn-glycerol (didodecanoyl, n-C12:0) + Phosphate | periplasm | - | NZ_WBOA01000001_1_1041 | -
PLIPA1G120pp: Phospholipase A1 (phosphatidylglycerol, n-C12:0) (periplasm) | H2O + Phosphatidylglycerol (didodecanoyl, n-C12:0) → 2-Acyl-sn-glycero-3-phosphoglycerol (n-C12:0) + Dodecanoate (n-C12:0) + H+ | periplasm | - | - | -
CLPNS140pp: Cardiolipin synthase (periplasmic, n-C14:0) | 2 Phosphatidylglycerol (ditetradecanoyl, n-C14:0) ⇌ Cardiolipin (tetratetradecanoyl, n-C14:0) + Glycerol | periplasm | - | - | -
CLPNH140pp: Cardiolipin hydrolase (periplasm, n-C14:0) | Cardiolipin (tetratetradecanoyl, n-C14:0) + H2O → H+ + 1,2-ditetradecanoyl-sn-glycerol 3-phosphate + Phosphatidylglycerol (ditetradecanoyl, n-C14:0) | periplasm | - | - | -
PAPA140pp: Phosphatidate phosphatase (periplasmic, n-C14:0) | H2O + 1,2-ditetradecanoyl-sn-glycerol 3-phosphate → 1,2-Diacyl-sn-glycerol (ditetradecanoyl, n-C14:0) + Phosphate | periplasm | - | NZ_WBOA01000001_1_1041 | -
PLIPA1G140pp: Phospholipase A1 (phosphatidylglycerol, n-C14:0) (periplasm) | H2O + Phosphatidylglycerol (ditetradecanoyl, n-C14:0) → 2-Acyl-sn-glycero-3-phosphoglycerol (n-C14:0) + H+ + Tetradecanoate (n-C14:0) | periplasm | - | - | -
CLPNS141pp: Cardiolipin synthase (periplasmic, n-C14:1) | 2 Phosphatidylglycerol (ditetradec-7-enoyl, n-C14:1) ⇌ Cardiolipin (tetratetradec-7-enoyl, n-C14:1) + Glycerol | periplasm | - | - | -
CLPNH141pp: Cardiolipin hydrolase (periplasm, n-C14:1) | Cardiolipin (tetratetradec-7-enoyl, n-C14:1) + H2O → H+ + 1,2-ditetradec-7-enoyl-sn-glycerol 3-phosphate + Phosphatidylglycerol (ditetradec-7-enoyl, n-C14:1) | periplasm | - | - | -
PAPA141pp: Phosphatidate phosphatase (periplasmic, n-C14:1) | H2O + 1,2-ditetradec-7-enoyl-sn-glycerol 3-phosphate → 1,2-Diacyl-sn-glycerol (ditetradec-7-enoyl, n-C14:1) + Phosphate | periplasm | - | NZ_WBOA01000001_1_1041 | -
PLIPA2G141pp: Phospholipase A2 (phosphatidylglycerol, n-C14:1) (periplasm) | H2O + Phosphatidylglycerol (ditetradec-7-enoyl, n-C14:1) → 1-Acyl-sn-glycero-3-phosphoglycerol (n-C14:1) + H+ + Tetradecenoate (n-C14:1) | periplasm | - | - | -
LPLIPAL1G141pp: Lysophospholipase L1 (2-acylglycerophosphoglycerol, n-C14:1) (periplasm) | 1-Acyl-sn-glycero-3-phosphoglycerol (n-C14:1) + H2O → Glycerophosphoglycerol + H+ + Tetradecenoate (n-C14:1) | periplasm | - | - | -
GPDDA4pp: Glycerophosphodiester phosphodiesterase (Glycerophosphoglycerol) | Glycerophosphoglycerol + H2O → Glycerol + Glycerol 3-phosphate + H+ | periplasm | 3.1.4.46 | - | -
CLPNS160pp: Cardiolipin synthase (periplasmic, n-C16:0) | 2 Phosphatidylglycerol (dihexadecanoyl, n-C16:0) ⇌ Cardiolipin (tetrahexadecanoyl, n-C16:0) + Glycerol | periplasm | - | - | -
CLPNH160pp: Cardiolipin hydrolase (periplasm, n-C16:0) | Cardiolipin (tetrahexadecanoyl, n-C16:0) + H2O → H+ + 1,2-dihexadecanoyl-sn-glycerol 3-phosphate + Phosphatidylglycerol (dihexadecanoyl, n-C16:0) | periplasm | - | - | -
PAPA160pp: Phosphatidate phosphatase (periplasmic, n-C16:0) | H2O + 1,2-dihexadecanoyl-sn-glycerol 3-phosphate → 1,2-Diacyl-sn-glycerol (dihexadecanoyl, n-C16:0) + Phosphate | periplasm | 3.1.3.4 | NZ_WBOA01000001_1_1041 | -
PLIPA1G160pp: Phospholipase A1 (phosphatidylglycerol, n-C16:0) (periplasm) | H2O + Phosphatidylglycerol (dihexadecanoyl, n-C16:0) → 2-Acyl-sn-glycero-3-phosphoglycerol (n-C16:0) + H+ + Hexadecanoate (n-C16:0) | periplasm | - | - | -
CLPNS161pp: Cardiolipin synthase (periplasmic, n-C16:1) | 2 Phosphatidylglycerol (dihexadec-9-enoyl, n-C16:1) ⇌ Cardiolipin (tetrahexadec-9-enoyl, n-C16:1) + Glycerol | periplasm | - | - | -
CLPNH161pp: Cardiolipin hydrolase (periplasm, n-C16:1) | Cardiolipin (tetrahexadec-9-enoyl, n-C16:1) + H2O → H+ + 1,2-dihexadec-9-enoyl-sn-glycerol 3-phosphate + Phosphatidylglycerol (dihexadec-9-enoyl, n-C16:1) | periplasm | - | - | -
PAPA161pp: Phosphatidate phosphatase (periplasmic, n-C16:1) | H2O + 1,2-dihexadec-9-enoyl-sn-glycerol 3-phosphate → 1,2-Diacyl-sn-glycerol (dihexadec-9-enoyl, n-C16:1) + Phosphate | periplasm | - | NZ_WBOA01000001_1_1041 | -
PLIPA1G161pp: Phospholipase A1 (phosphatidylglycerol, n-C16:1) (periplasm) | H2O + Phosphatidylglycerol (dihexadec-9-enoyl, n-C16:1) → 2-Acyl-sn-glycero-3-phosphoglycerol (n-C16:1) + H+ + Hexadecenoate (n-C16:1) | periplasm | - | - | -
CLPNS180pp: Cardiolipin synthase (periplasmic, n-C18:0) | 2 Phosphatidylglycerol (dioctadecanoyl, n-C18:0) ⇌ Cardiolipin (tetraoctadecanoyl, n-C18:0) + Glycerol | periplasm | - | - | -
CLPNH180pp: Cardiolipin hydrolase (periplasm, n-C18:0) | Cardiolipin (tetraoctadecanoyl, n-C18:0) + H2O → H+ + 1,2-dioctadecanoyl-sn-glycerol 3-phosphate + Phosphatidylglycerol (dioctadecanoyl, n-C18:0) | periplasm | - | - | -
PAPA180pp: Phosphatidate phosphatase (periplasmic, n-C18:0) | H2O + 1,2-dioctadecanoyl-sn-glycerol 3-phosphate → 1,2-Diacyl-sn-glycerol (dioctadecanoyl, n-C18:0) + Phosphate | periplasm | - | NZ_WBOA01000001_1_1041 | -
PLIPA1G180pp: Phospholipase A1 (phosphatidylglycerol, n-C18:0) (periplasm) | H2O + Phosphatidylglycerol (dioctadecanoyl, n-C18:0) → 2-Acyl-sn-glycero-3-phosphoglycerol (n-C18:0) + H+ + Octadecanoate (n-C18:0) | periplasm | - | - | -
CLPNS181pp: Cardiolipin synthase (periplasmic, n-C18:1) | 2 Phosphatidylglycerol (dioctadec-11-enoyl, n-C18:1) ⇌ Cardiolipin (tetraoctadec-11-enoyl, n-C18:1) + Glycerol | periplasm | - | - | -
CLPNH181pp: Cardiolipin hydrolase (periplasm, n-C18:1) | Cardiolipin (tetraoctadec-11-enoyl, n-C18:1) + H2O → H+ + 1,2-dioctadec-11-enoyl-sn-glycerol 3-phosphate + Phosphatidylglycerol (dioctadec-11-enoyl, n-C18:1) | periplasm | - | - | -
PAPA181pp: Phosphatidate phosphatase (periplasmic, n-C18:1) | H2O + 1,2-dioctadec-11-enoyl-sn-glycerol 3-phosphate → 1,2-Diacyl-sn-glycerol (dioctadec-11-enoyl, n-C18:1) + Phosphate | periplasm | - | NZ_WBOA01000001_1_1041 | -
PLIPA1G181pp: Phospholipase A1 (phosphatidylglycerol, n-C18:1) (periplasm) | H2O + Phosphatidylglycerol (dioctadec-11-enoyl, n-C18:1) → 2-Acyl-sn-glycero-3-phosphoglycerol (n-C18:1) + H+ + Octadecenoate (n-C18:1) | periplasm | - | - | -
PGPP140pp: Phosphatidylglycerol phosphate phosphatase (periplasm, n-C14:0) | H2O + Phosphatidylglycerophosphate (ditetradecanoyl, n-C14:0) → Phosphatidylglycerol (ditetradecanoyl, n-C14:0) + Phosphate | periplasm | - | NZ_WBOA01000001_1_1041 | -
PGPP141pp: Phosphatidylglycerol phosphate phosphatase (periplasm, n-C14:1) | H2O + Phosphatidylglycerophosphate (ditetradec-7-enoyl, n-C14:1) → Phosphatidylglycerol (ditetradec-7-enoyl, n-C14:1) + Phosphate | periplasm | - | NZ_WBOA01000001_1_1041 | -
PGPP160pp: Phosphatidylglycerol phosphate phosphatase (periplasm, n-C16:0) | H2O + Phosphatidylglycerophosphate (dihexadecanoyl, n-C16:0) → Phosphatidylglycerol (dihexadecanoyl, n-C16:0) + Phosphate | periplasm | 3.1.3.27 | NZ_WBOA01000001_1_1041 | -
PGPP161pp: Phosphatidylglycerol phosphate phosphatase (periplasm, n-C16:1) | H2O + Phosphatidylglycerophosphate (dihexadec-9-enoyl, n-C16:1) → Phosphatidylglycerol (dihexadec-9-enoyl, n-C16:1) + Phosphate | periplasm | 3.1.3.27 | NZ_WBOA01000001_1_1041 | -
PGPP180pp: Phosphatidylglycerol phosphate phosphatase (periplasm, n-C18:0) | H2O + Phosphatidylglycerophosphate (dioctadecanoyl, n-C18:0) → Phosphatidylglycerol (dioctadecanoyl, n-C18:0) + Phosphate | periplasm | 3.1.3.27 | NZ_WBOA01000001_1_1041 | -
PGPP181pp: Phosphatidylglycerol phosphate phosphatase (periplasm, n-C18:1) | H2O + Phosphatidylglycerophosphate (dioctadec-11-enoyl, n-C18:1) → Phosphatidylglycerol (dioctadec-11-enoyl, n-C18:1) + Phosphate | periplasm | 3.1.3.27 | NZ_WBOA01000001_1_1041 | -
PLIPA1E140pp: Phospholipase A1 (phosphatidylethanolamine, n-C14:0) (periplasm) | H2O + Phosphatidylethanolamine (ditetradecanoyl, n-C14:0) → 2-Acyl-sn-glycero-3-phosphoethanolamine (n-C14:0) + H+ + Tetradecanoate (n-C14:0) | periplasm | - | - | -
PLIPA1E160pp: Phospholipase A1 (phosphatidylethanolamine, n-C16:0) (periplasm) | H2O + Phosphatidylethanolamine (dihexadecanoyl, n-C16:0) → 2-Acyl-sn-glycero-3-phosphoethanolamine (n-C16:0) + H+ + Hexadecanoate (n-C16:0) | periplasm | 3.1.1.32 | - | -
PLIPA1E180pp: Phospholipase A1 (phosphatidylethanolamine, n-C18:0) (periplasm) | H2O + Phosphatidylethanolamine (dioctadecanoyl, n-C18:0) → 2-Acyl-sn-glycero-3-phosphoethanolamine (n-C18:0) + H+ + Octadecanoate (n-C18:0) | periplasm | 3.1.1.32 | - | -
PLIPA1E181pp: Phospholipase A1 (phosphatidylethanolamine, n-C18:1) (periplasm) | H2O + Phosphatidylethanolamine (dioctadec-11-enoyl, n-C18:1) → 2-Acyl-sn-glycero-3-phosphoethanolamine (n-C18:1) + H+ + Octadecenoate (n-C18:1) | periplasm | - | - | -
PLIPA2E120pp: Phospholipase A2 (phosphatidylethanolamine, n-C12:0) (periplasm) | H2O + Phosphatidylethanolamine (didodecanoyl, n-C12:0) → 1-Acyl-sn-glycero-3-phosphoethanolamine (n-C12:0) + Dodecanoate (n-C12:0) + H+ | periplasm | - | - | -
LPLIPAL1E120pp: Lysophospholipase L1 (2-acylglycerophosphoethanolamine, n-C12:0) (periplasm) | 1-Acyl-sn-glycero-3-phosphoethanolamine (n-C12:0) + H2O → Dodecanoate (n-C12:0) + Sn-Glycero-3-phosphoethanolamine + H+ | periplasm | - | - | -

Genes: NZ_WBOA01000001_1_774, NZ_WBOA01000001_1_553, NZ_WBOA01000002_1_229, NZ_WBOA01000001_1_47, NZ_WBOA01000005_1_30, NZ_WBOA01000001_1_229, NZ_WBOA01000003_1_28, NZ_WBOA01000001_1_1041